One subsystem of gapfilled_cpd15533_c0 (C-CoMP-STC/GEM-mit1002), a genome-scale metabolic model of an organism or community that the file does not name: 3 reactions and 4 genes.
The model file names no subsystems; reactions are grouped by the subsystem or pathway that their identifiers have in BiGG, VMH, KEGG or MetaCyc, so a group may be only a fragment of its pathway.

reaction | equation | compartment | EC | gene rule | PMID
(R)-3-Hydroxybutanoate:NAD+ oxidoreductase | NAD + (R)-3-Hydroxybutanoate ⇌ NADH + H+ + Acetoacetate | cytosol | 1.1.1.30 | 1395 | -
succinyl-CoA:acetoacetate CoA-transferase | Succinyl-CoA + Acetoacetate ⇌ Succinate + Acetoacetyl-CoA | cytosol | 2.8.3.5 | 1922 or 1921 | -
(S)-3-hydroxy-3-methylglutaryl-CoA acetoacetate-lyase (acetyl-CoA-forming) | HMG-CoA ⇌ Acetyl-CoA + Acetoacetate | cytosol | 4.1.3.4 | 1601 | -

Subsystem: Synthesis and degradation of ketone bodies